A KEGG organism pathway
Organism: Pseudomonas sp. KU43P (Prokaryotes > Bacteria > other Gammaproteobacteria > Pseudomonas)
Derived from the reference map by orthology, which does not show that the pathway is active here.
Only part of this genome's gene assignments is listed here.

[Interactions and regulation (reference wiring, genes placed by orthology)]
* KU43P_43700 [acrA] binds KU43P_04850 [tolC].
* lpxA activates KDO2-lipid A.

[Genes]
* lpxA (KU43P_11670): UDP-N-acetylglucosamine acyltransferase [K00677; EC 2.3.1.129]
* dltA (KU43P_01310): D-alanine--poly(phosphoribitol) ligase subunit 1 [K03367; EC 6.1.1.13]
* KU43P_43700: resistance-nodulation-cell division (RND) efflux membrane fusion protein [K03585]
* dsbA (KU43P_00850): protein dithiol oxidoreductase (disulfide-forming) [K03673; EC 1.8.4.15]
* KU43P_13460: phosphoethanolamine transferase [K03760; EC 2.7.8.43]
* phoP (KU43P_41080): two-component system, OmpR family, response regulator PhoP [K07660]
* KU43P_04850: channel protein TolC [K12340]
* KU43P_36100: L,D-transpeptidase [K19236]

This pathway is Cationic antimicrobial peptide (CAMP) resistance - Pseudomonas sp. KU43P.
KEGG pathway pskp01503
Class: Human Diseases > Drug resistance: antimicrobial
